One subsystem of ST_LMG18311 (SizheQiu/DLTKcat), a genome-scale metabolic model of an organism or community that the file does not name: 3 reactions and 4 genes.
The model file names no subsystems; reactions are grouped by the subsystem or pathway that their identifiers have in BiGG, VMH, KEGG or MetaCyc, so a group may be only a fragment of its pathway.

1. phosphoribosylaminoimidazole carboxylase
   5-amino-1-(5-phospho-D-ribosyl)imidazole + CO2 -> 5-amino-1-(5-phospho-D-ribosyl)imidazole-4-carboxylate + proton  (cytosol)
   Genes: stu0041 and stu0042

2. phosphoribosylaminoimidazolesuccinocarboxamide synthase
   5-amino-1-(5-phospho-D-ribosyl)imidazole-4-carboxylate + L-Aspartate + ATP(4-) <-> (S)-2-[5-Amino-1-(5-phospho-D-ribosyl)imidazole-4-carboxamido]succinate + ADP + proton + hydrogenphosphate  (cytosol)
   Genes: stu0030

3. phosphoribosylglycinamide synthetase
   ATP(4-) + Glycine + 5-Phospho-beta-D-ribosylamine -> ADP + N1-(5-Phospho-D-ribosyl)glycinamide + proton + hydrogenphosphate  (cytosol)
   Genes: stu0040

Subsystem: Purine synthesis